Nitrogen cycle - Staphylococcus schleiferi 1360-13
KEGG pathway ssch01310
Organism: Staphylococcus schleiferi 1360-13 (Prokaryotes > Bacteria > Bacilli > Staphylococcus)
The steps and any description are KEGG's general ones. This genome's genes are matched to them by orthology.
Class: Pathway map

This map is essentially the same as map00910 Nitrogen metabolism, but an emphasis here is how chemical compounds are transformed as a biogeochemical cycle and how different microorganisms are involved in specific transformation processes represented by KEGG module M numbers. They include: nitrogen fixation of converting atmospheric nitrogen to ammonia by diazotrophs, such as Rhizobium and Klebsiella, nitrification or oxidation of ammonia to nitrite and nitrate by denitrifying bacteria, such as Nitrosospira, denitrification or reduction of nitrate ultimately to molecular nitrogen by denitrifying bacteria, such as Pseudomonas, dissimilatory nitrate reduction from nitrate to ammonia by many bacteria including Enterobacteria, and annamox or anaerobic ammonium oxidation for conversion of nitrite and ammonium ion directly to molecular nitrogen by certain Planctomycetota. In the nitrogen cycle, eukaryotes are involved only in the energy-consuming assimilatory nitrate reduction. More details of organism groups responsible for each transformation step can be viewed from Taxonomy mapping.

## Dissimilatory nitrate reduction, nitrate => ammonia (module M00530, partly present)
1. Nitrate => Nitrite. Nitrite + Acceptor + H2O <=> Nitrate + Reduced acceptor (R00798, EC 1.7.99.-). Catalysed by nitrate reductase / nitrite oxidoreductase, alpha subunit: narZ (LH95_02230); nitrate reductase / nitrite oxidoreductase, beta subunit: narH (LH95_02235); nitrate reductase gamma subunit: LH95_02245. Alternatively: Nitrate + Hydroquinone <=> Nitrite + Quinone + H2O (R09497, EC 1.7.5.1). Catalysed by nitrate reductase / nitrite oxidoreductase, alpha subunit: narZ; nitrate reductase / nitrite oxidoreductase, beta subunit: narH; nitrate reductase gamma subunit: LH95_02245.
2. Nitrite => Ammonia. Ammonia + 3 NAD+ + 2 H2O <=> Nitrite + 3 NADH + 3 H+ (R00787, EC 1.7.1.4). Catalysed by nitrite reductase [NAD(P)H] small subunit: LH95_02220; nitrite reductase [NAD(P)H] large subunit: LH95_02215.
